SRR9205621.asm1 (Gibbons-Lab/2021_microbiome_course_data): Glutamate metabolism
Organism: an organism or community that the file does not name
8 reactions and 10 genes.
The model file names no subsystems; reactions are grouped by the subsystem or pathway that their identifiers have in BiGG, VMH, KEGG or MetaCyc, so a group may be only a fragment of its pathway.

- L-Glutamine + H2O => L-Glutamate + Ammonium in the cytosol. Glutaminase (EC 1.4.1.13, 1.4.7.1, 3.5.1.2, 3.5.1.38, 4.3.3.6, 6.3.4.2, 6.3.5.2, 6.3.5.4, 6.3.5.5), encoded by k141_35_19 or k141_38_152 or k141_41_49 or k141_46_182 or k141_46_183.
- L-Glutamate + H+ => 4-Aminobutanoate + CO2 in the cytosol. Glutamate Decarboxylase (EC 4.1.1.15), encoded by k141_38_114.
- L-Glutamate + H2O + Nicotinamide adenine dinucleotide <=> 2-Oxoglutarate + H+ + Nicotinamide adenine dinucleotide - reduced + Ammonium in the cytosol. Glutamate dehydrogenase  NAD (EC 1.4.1.2, 1.4.1.3, 1.4.1.4), encoded by k141_29_37.
- L-Glutamate + H2O + Nicotinamide adenine dinucleotide phosphate <=> 2-Oxoglutarate + H+ + Nicotinamide adenine dinucleotide phosphate - reduced + Ammonium in the cytosol. Glutamate dehydrogenase (NADP) (EC 1.4.1.13, 1.4.1.3, 1.4.1.4), encoded by k141_29_37 or k141_41_49 or k141_46_14.
- 2-Oxoglutarate + L-Glutamine + H+ + Nicotinamide adenine dinucleotide - reduced => 2 L-Glutamate + Nicotinamide adenine dinucleotide in the cytosol. Glutamate synthase  NADH2 (EC 1.4.1.14), encoded by k141_41_49 or k141_46_69.
- 2-Oxoglutarate + L-Glutamine + H+ + Nicotinamide adenine dinucleotide phosphate - reduced => 2 L-Glutamate + Nicotinamide adenine dinucleotide phosphate in the cytosol. Glutamate synthase (NADPH) (EC 1.4.1.13), encoded by k141_41_49 or k141_46_69.
- L-Glutamine + H2O => L-Glutamate + Ammonium in the periplasm. Glutaminase (EC 1.4.1.13, 1.4.7.1, 3.5.1.2, 3.5.1.38, 4.3.3.6, 6.3.4.2, 6.3.5.2, 6.3.5.4, 6.3.5.5), encoded by k141_49_123.
- N-Acetyl-D-glucosamine 1-phosphate + H+ + UTP <=> Diphosphate + UDP-N-acetyl-D-galactosamine in the cytosol. UDP N acetylglucosamine diphosphorylase (EC 2.7.7.23), no gene assigned.